Nucleotides in an organism or community that the file does not name
Subsystem of SRR9222218.asm1 (Gibbons-Lab/2021_microbiome_course_data), a genome-scale metabolic model of an organism or community that the file does not name. It holds 4 reactions and 2 genes.
The model file names no subsystems; reactions are grouped by the subsystem or pathway that their identifiers have in BiGG, VMH, KEGG or MetaCyc, so a group may be only a fragment of its pathway.

1. Adenylate kinase (d form)
   DAMP + DATP ⇌ 2 DADP  (cytosol)
   Genes: k141_214_27

2. Adenylate kinase
   CMP + CTP ⇌ 2 CDP  (cytosol)
   Genes: k141_214_27

3. Adenylate kinase
   CTP + DCMP ⇌ CDP + DCDP  (cytosol)
   Genes: k141_214_27

4. Nucleoside-diphosphatase (dUDP), EC 3.6.1.23
   DUDP + H2O → DUMP + H+ + Phosphate  (cytosol)
   Genes: k141_237_54